A KEGG organism pathway
Organism: Neisseria meningitidis 8013 (serogroup C) (Prokaryotes > Bacteria > Betaproteobacteria > Neisseria)
Derived from the reference map by orthology, which does not show that the pathway is active here.

[Reaction sequence 1 (genes listed for only part of it)]
(1) D-Glyceraldehyde 3-phosphate + Pyruvate <=> 1-Deoxy-D-xylulose 5-phosphate. Pyruvate + D-Glyceraldehyde 3-phosphate <=> 1-Deoxy-D-xylulose 5-phosphate + CO2 (R05636, EC 2.2.1.7). Catalysed by 1-deoxy-D-xylulose-5-phosphate synthase: dxs (NMV_2057).
(2) 1-Deoxy-D-xylulose 5-phosphate => 2-C-Methyl-D-erythritol 4-phosphate. 2-C-Methyl-D-erythritol 4-phosphate + NADP+ <=> 1-Deoxy-D-xylulose 5-phosphate + NADPH + H+ (R05688, EC 1.1.1.267). Catalysed by 1-deoxy-D-xylulose-5-phosphate reductoisomerase: dxr (NMV_0201).
(3) 2-C-Methyl-D-erythritol 4-phosphate => 4-(Cytidine 5'-diphospho)-2-C-methyl-D-erythritol. 2-C-Methyl-D-erythritol 4-phosphate + CTP <=> 4-(Cytidine 5'-diphospho)-2-C-methyl-D-erythritol + Diphosphate (R05633, EC 2.7.7.60). Catalysed by 2-C-methyl-D-erythritol 4-phosphate cytidylyltransferase: ispD (NMV_0880).
(4) 4-(Cytidine 5'-diphospho)-2-C-methyl-D-erythritol => 2-Phospho-4-(cytidine 5'-diphospho)-2-C-methyl-D-erythritol. 4-(Cytidine 5'-diphospho)-2-C-methyl-D-erythritol + ATP <=> 2-Phospho-4-(cytidine 5'-diphospho)-2-C-methyl-D-erythritol + ADP (R05634, EC 2.7.1.148). Catalysed by 4-diphosphocytidyl-2-C-methyl-D-erythritol kinase: ispE (NMV_1526).
(5) 2-Phospho-4-(cytidine 5'-diphospho)-2-C-methyl-D-erythritol => 2-C-Methyl-D-erythritol 2,4-cyclodiphosphate. 2-Phospho-4-(cytidine 5'-diphospho)-2-C-methyl-D-erythritol <=> 2-C-Methyl-D-erythritol 2,4-cyclodiphosphate + CMP (R05637, EC 4.6.1.12). Catalysed by 2-C-methyl-D-erythritol 2,4-cyclodiphosphate synthase: ispF (NMV_0881).
(6) 2-C-Methyl-D-erythritol 2,4-cyclodiphosphate => 1-Hydroxy-2-methyl-2-butenyl 4-diphosphate. 2-C-Methyl-D-erythritol 2,4-cyclodiphosphate + 2 Reduced ferredoxin <=> 1-Hydroxy-2-methyl-2-butenyl 4-diphosphate + H2O + 2 Oxidized ferredoxin (R08689, EC 1.17.7.1). Catalysed by (E)-4-hydroxy-3-methylbut-2-enyl-diphosphate synthase: ispG (NMV_1086). Alternatively: 1-Hydroxy-2-methyl-2-butenyl 4-diphosphate + H2O + Oxidized flavodoxin <=> 2-C-Methyl-D-erythritol 2,4-cyclodiphosphate + Reduced flavodoxin (R10859, EC 1.17.7.3). Catalysed by (E)-4-hydroxy-3-methylbut-2-enyl-diphosphate synthase: ispG.
(7) 1-Hydroxy-2-methyl-2-butenyl 4-diphosphate => Isopentenyl diphosphate. 1-Hydroxy-2-methyl-2-butenyl 4-diphosphate + 2 Reduced ferredoxin + 2 H+ <=> Isopentenyl diphosphate + 2 Oxidized ferredoxin + H2O (R05884, EC 1.17.7.4). Catalysed by 4-hydroxy-3-methylbut-2-en-1-yl diphosphate reductase: ispH (NMV_2020).
(8) Isopentenyl diphosphate <=> Dimethylallyl diphosphate. Reaction R01123. No gene is listed for this step.

[Reaction sequence 2 (genes listed for only part of it)]
(1) Dimethylallyl diphosphate + Isopentenyl diphosphate => Geranyl diphosphate. Dimethylallyl diphosphate + Isopentenyl diphosphate <=> Diphosphate + Geranyl diphosphate (R01658, EC 2.5.1.1). Catalysed by farnesyl diphosphate synthase: ispA (NMV_0286).
(2) Geranyl diphosphate + Isopentenyl diphosphate => trans,trans-Farnesyl diphosphate. Geranyl diphosphate + Isopentenyl diphosphate <=> Diphosphate + trans,trans-Farnesyl diphosphate (R02003, EC 2.5.1.10). Catalysed by farnesyl diphosphate synthase: ispA.
(3) trans,trans-Farnesyl diphosphate + Isopentenyl diphosphate => Geranylgeranyl diphosphate. Reaction R02061. No gene is listed for this step.

[Further reactions]
* trans-Anhydromevalonate 5-phosphate => Isopentenyl phosphate. trans-Anhydromevalonate 5-phosphate <=> Isopentenyl phosphate + CO2 (R12895, EC 4.1.1.126). Catalysed by flavin prenyltransferase: NMV_2136.
* 1-Hydroxy-2-methyl-2-butenyl 4-diphosphate => Dimethylallyl diphosphate. Dimethylallyl diphosphate + 2 Oxidized ferredoxin + H2O <=> 1-Hydroxy-2-methyl-2-butenyl 4-diphosphate + 2 Reduced ferredoxin + 2 H+ (R08210, EC 1.17.7.4). Catalysed by 4-hydroxy-3-methylbut-2-en-1-yl diphosphate reductase: ispH.
* trans,trans-Farnesyl diphosphate => di-trans,poly-cis-Undecaprenyl diphosphate. trans,trans-Farnesyl diphosphate + 8 Isopentenyl diphosphate <=> di-trans,poly-cis-Undecaprenyl diphosphate + 8 Diphosphate (R06447, EC 2.5.1.31). Catalysed by undecaprenyl diphosphate synthase: uppS (NMV_0203).
* trans,trans-Farnesyl diphosphate => all-trans-Octaprenyl diphosphate. trans,trans-Farnesyl diphosphate + 5 Isopentenyl diphosphate <=> all-trans-Octaprenyl diphosphate + 5 Diphosphate (R09248, EC 2.5.1.90). Catalysed by octaprenyl-diphosphate synthase: ispB (NMV_0362).

[Compounds on the reference map, across all species]
Pyruvate; Acetyl-CoA; D-Glyceraldehyde 3-phosphate; Isopentenyl diphosphate; Dimethylallyl diphosphate; Acetoacetyl-CoA; Geranyl diphosphate; Geranylgeranyl diphosphate; (S)-3-Hydroxy-3-methylglutaryl-CoA; (R)-Mevalonate; trans,trans-Farnesyl diphosphate; (R)-5-Phosphomevalonate; (2E,6E)-Farnesol; (R)-5-Diphosphomevalonate; all-trans-Hexaprenyl diphosphate; cis-1,4-Polyisoprene; 2-trans,6-trans-Farnesal; all-trans-Nonaprenyl diphosphate; all-trans-Octaprenyl diphosphate; all-trans-Heptaprenyl diphosphate; all-trans-Pentaprenyl diphosphate; Protein C-terminal S-farnesyl-L-cysteine; di-trans,poly-cis-Undecaprenyl diphosphate; Protein C-terminal S-farnesyl-L-cysteine methyl ester; Phytyl diphosphate; ditrans,polycis-Polyprenyl diphosphate; Polyprenol; 2-C-Methyl-D-erythritol 4-phosphate; 4-(Cytidine 5'-diphospho)-2-C-methyl-D-erythritol; 2-Phospho-4-(cytidine 5'-diphospho)-2-C-methyl-D-erythritol; 1-Deoxy-D-xylulose 5-phosphate; 2-C-Methyl-D-erythritol 2,4-cyclodiphosphate; 1-Hydroxy-2-methyl-2-butenyl 4-diphosphate; Isoprene; 2-cis,6-trans-Farnesyl diphosphate; all-trans-Decaprenyl diphosphate; trans,octacis-Decaprenyl diphosphate; Farnesylcysteine; 2-cis,6-cis-Farnesyl diphosphate; tritrans,heptacis-Undecaprenyl diphosphate; trans,polycis-Polyprenyl diphosphate; S-Farnesyl protein; trans,trans-Farnesyl phosphate; Isopentenyl phosphate; (R)-Mevalonate 3-phosphate; (R)-Mevalonate 3,5-bisphosphate; trans-Anhydromevalonate 5-phosphate

This pathway is Terpenoid backbone biosynthesis - Neisseria meningitidis 8013 (serogroup C).
KEGG pathway nmt00900
Class: Metabolism > Metabolism of terpenoids and polyketides

Terpenoids, also known as isoprenoids, are a large class of natural products consisting of isoprene (C5) units. There are two biosynthetic pathways, the mevalonate pathway and the non-mevalonate pathway or the MEP/DOXP pathway, for the terpenoid building blocks: isopentenyl diphosphate (IPP) and dimethylallyl diphosphate (DMAPP). The action of prenyltransferases then generates higher-order building blocks: geranyl diphosphate (GPP), farsenyl diphosphate (FPP), and geranylgeranyl diphosphate (GGPP), which are the precursors of monoterpenoids (C10), sesquiterpenoids (C15), and diterpenoids (C20), respectively. Condensation of these building blocks gives rise to the precursors of sterols (C30) and carotenoids (C40). The MEP/DOXP pathway is absent in higher animals and fungi, but in green plants the MEP/DOXP and mevalonate pathways co-exist in separate cellular compartments. The MEP/DOXP pathway, operating in the plastids, is responsible for the formation of essential oil monoterpenes and linalyl acetate, some sesquiterpenes, diterpenes, and carotenoids and phytol. The mevalonate pathway, operating in the cytosol, gives rise to triterpenes, sterols, and most sesquiterpenes.

[Related pathways]
* Glycolysis / Gluconeogenesis; Ubiquinone and other terpenoid-quinone biosynthesis; Cysteine and methionine metabolism; Carotenoid biosynthesis
